AGORA2 Bacteroides fragilis NCTC 9343: Tyrosine metabolism
Organism: Bacteroides fragilis NCTC 9343
7 reactions and 9 genes.

1. Arogenate dehydrogenase (NAD+) (L_AROND), EC 1.3.1.43
   L-Arogenate + Nicotinamide adenine dinucleotide <-> Carbon dioxide + Nicotinamide adenine dinucleotide - reduced + L-tyrosine  (cytosol)
   Genes: 272559.17.3801_24.peg
   MetaNetX MNXR7251

2. 2-iminoacetate synthase (2IMZS)
   S-Adenosyl-L-methionine + Nicotinamide adenine dinucleotide phosphate - reduced + L-tyrosine <-> 5-Deoxyadenosine + proton + Iminoglycine + L-methionine + Nicotinamide adenine dinucleotide phosphate + p-Cresol  (cytosol)
   Genes: 272559.17.2572.peg or 272559.17.3745.peg

3. Tyrosine Transaminase (TYRTA), EC 2.6.1.1, 2.6.1.5, 2.6.1.57, 2.6.1.9
   2-Oxoglutarate + L-tyrosine <-> 3-(4-hydroxyphenyl)pyruvate + L-glutamate  (cytosol)
   Genes: 272559.17.3057_20.peg or 272559.17.3799_21_16.peg or 272559.17.3799_21_16.peg or 272559.17.3943_21.peg or 272559.17.4314_21.peg or 272559.17.534_21.peg
   KEGG R00734; MetaNetX MNXR105000

4. indolepyruvate ferredoxin oxidoreductase (hydroxyphenylpyvurate) (IOR3), EC 1.2.7.8
   3-(4-hydroxyphenyl)pyruvate + Coenzyme A + Oxidized ferredoxin + proton <-> Carbon dioxide + Reduced ferredoxin + 4-Hydroxyphenylacetyl-CoA  (cytosol)

5. phenylacetate-CoA ligase (hydroxyphenylacetate) (PACCOAL2r), EC 6.2.1.-
   4-hydroxyphenylacetate + ATP + Coenzyme A <-> AMP + 4-Hydroxyphenylacetyl-CoA + Diphosphate  (cytosol)

6. prephenate dehydrogenase (PPND), EC 1.3.1.12
   Nicotinamide adenine dinucleotide + Prephenate -> 3-(4-hydroxyphenyl)pyruvate + Carbon dioxide + Nicotinamide adenine dinucleotide - reduced  (cytosol)
   Genes: 272559.17.3801_24.peg
   MetaNetX MNXR4402

7. PrephenateNADP+ oxidoreductase(decarboxylating) (PPND2), EC 1.3.1.13
   Nicotinamide adenine dinucleotide phosphate + Prephenate -> 3-(4-hydroxyphenyl)pyruvate + Carbon dioxide + Nicotinamide adenine dinucleotide phosphate - reduced  (cytosol)
   Genes: 6666666.58860.peg.3900
   MetaNetX MNXR4403

Genes: 272559.17.2572.peg, 272559.17.3745.peg, 272559.17.3801_24.peg, 6666666.58860.peg.3900, 272559.17.3057_20.peg, 272559.17.3799_21_16.peg, 272559.17.3943_21.peg, 272559.17.4314_21.peg, 272559.17.534_21.peg